Lipopolysaccharide biosynthesis in Acinetobacter baumannii strain 509170.6
Subsystem of iCN718 strain model 509170.6, a genome-scale metabolic model of Acinetobacter baumannii strain 509170.6. It holds 13 reactions and 13 genes.

- D-Ribulose 5-phosphate ⇌ D-Arabinose 5-phosphate in the cytosol. Arabinose-5-phosphate isomerase (EC 5.3.1.13), encoded by ABAYE2492.
- D-Arabinose 5-phosphate + H2O + Phosphoenolpyruvate → 3-Deoxy-D-manno-octulosonate 8-phosphate + Phosphate in the cytosol. 3-deoxy -D-manno-octulosonic -acid 8-phosphate synthase (EC 2.5.1.55), encoded by ABAYE1668.
- H2O + 3-Deoxy-D-manno-octulosonate 8-phosphate → 3-Deoxy-D-manno-2-octulosonate + Phosphate in the cytosol. 3-deoxy-manno-octulosonate-8-phosphatase (EC 3.1.3.45), encoded by ABAYE2491.
- CTP C9H12N3O14P3 + 3-Deoxy-D-manno-2-octulosonate → CMP-3-deoxy-D-manno-octulosonate + Diphosphate in the cytosol. 3-deoxy-manno-octulosonate cytidylyltransferase (EC 2.7.7.38), encoded by ABAYE2076.
- CMP-3-deoxy-D-manno-octulosonate + 2,3,2'3'-Tetrakis(beta-hydroxymyristoyl)-D-glucosaminyl-1,6-beta-D-glucosamine 1,4'-bisphosphate → CMP C9H12N3O8P + H+ + KDO-lipid IV(A) in the cytosol. 3-deoxy-D-manno-octulosonic acid transferase (EC 2.4.99.12), encoded by ABAYE0175.
- CMP-3-deoxy-D-manno-octulosonate + KDO-lipid IV(A) → CMP C9H12N3O8P + H+ + KDO(2)-lipid IV(A) in the cytosol. 3-deoxy-D-manno-octulosonic acid transferase (EC 2.4.99.13), encoded by ABAYE0175.
- Tetradecanoyl-ACP + UDP-N-acetyl-D-glucosamine → Acyl carrier protein + UDP-3-O-(3-hydroxytetradecanoyl)-N-acetylglucosamine in the cytosol. UNGSA1, encoded by ABAYE1587.
- H2O + UDP-3-O-(3-hydroxytetradecanoyl)-N-acetylglucosamine → Acetate + UDP-3-O-(3-hydroxytetradecanoyl)-D-glucosamine in the cytosol. UDP-3-O-acetylglucosamine deacetylase (EC 3.5.1.108), encoded by ABAYE0154.
- Tetradecanoyl-ACP + UDP-3-O-(3-hydroxytetradecanoyl)-D-glucosamine → Acyl carrier protein + H+ + UDP-2,3-bis(3-hydroxytetradecanoyl)glucosamine in the cytosol. UNGSA2, encoded by ABAYE1585.
- 2,3-Bis(3-hydroxytetradecanoyl)-beta-D-glucosaminyl 1-phosphate + UDP-2,3-bis(3-hydroxytetradecanoyl)glucosamine → H+ + Lipid A Disaccharide + UDP C9H11N2O12P2 in the cytosol. Lipid A disaccaride synthase (EC 2.4.1.182), encoded by ABAYE1983.
- ATP C10H12N5O13P3 + Lipid A Disaccharide → ADP C10H12N5O10P2 + H+ + 2,3,2'3'-Tetrakis(beta-hydroxymyristoyl)-D-glucosaminyl-1,6-beta-D-glucosamine 1,4'-bisphosphate in the cytosol. Tetraacyldisaccharide 4'kinase (EC 2.7.1.130), encoded by ABAYE2077.
- H2O + UDP-2,3-bis(3-hydroxytetradecanoyl)glucosamine → H+ + 2,3-Bis(3-hydroxytetradecanoyl)-beta-D-glucosaminyl 1-phosphate + UMP C9H11N2O9P in the cytosol. UDDH23, encoded by ABAYE1453.
- KDO2-(lauroyl)-lipid4 + Tetradecanoyl-ACP → Acyl carrier protein + KDO(2)-lipid IV(A) in the cytosol. LAULKD, encoded by ABAYE0885 or ABAYE3343.

Genes: ABAYE0154, ABAYE1983, ABAYE2077, ABAYE0175, ABAYE2492, ABAYE1668, ABAYE2491, ABAYE2076, ABAYE1453, ABAYE1587, ABAYE1585, ABAYE0885, ABAYE3343